Organism: Bos taurus
Category: Metabolite Pathway / Metabolic
Propagated by homology from SMP0026413

Description:
A triglyceride (TG, triacylglycerol, TAG, or triacylglyceride) is an ester derived from glycerol and three fatty acids. Triglycerides are the main constituents of body fat in humans and other animals, as well as vegetable fat. They are also present in the blood to enable the bidirectional transference of adipose fat and blood glucose from the liver, and are a major component of human skin oils. (Wikipedia) De novo biosynthesis of triglycerides is also known as the phosphatidic acid pathway, and it is mainly associated with the liver and adipose tissue. All membrane-localized enzymes are coloured dark green in the image. First, dihydroxyacetone phosphate (or glycerone phosphate) from glycolysis is used by the cytosolic enzyme glycerol-3-phosphate dehydrogenase [NAD(+)] to synthesize sn-glycerol 3-phosphate. Second, the mitochondrial outer membrane enzyme glycerol-3-phosphate acyltransferase esterifies an acyl-group to the sn-1 position of sn-glycerol 3-phosphate to form 1-acyl-sn-glycerol 3-phosphate (lysophosphatidic acid or LPA). The next three steps are localized to the endoplasmic reticulum membrane. The enzyme 1-acyl-sn-glycerol-3-phosphate acyltransferase converts LPA into phosphatidic acid (1,2-diacyl-sn-glycerol 3-phosphate) by esterifying an acyl-group to the sn-2 position of the glycerol backbone. Next, magnesium-dependent phosphatidate phosphatase catalyzes the conversion of phosphatidic acid into diacylglycerol. Last, the enzyme diacylglycerol O-acyltransferase synthesizes triacylglycerol from diacylglycerol and a fatty acyl-CoA.

Reactions among these elements:
1. Dihydroxyacetone phosphate + NADH => Glycerol 3-phosphate + NAD; catalysed by Glycerol-3-phosphate dehydrogenase [NAD(+)], cytoplasmic (GPD1)
2. Heneicosanoyl-CoA + Glycerol 3-phosphate => Coenzyme A + LysoPA(21:0/0:0); catalysed by Glycerol-3-phosphate acyltransferase (GNPAT)
3. LysoPA(21:0/0:0) + Pentadecanoyl-CoA => Coenzyme A + PA(21:0/15:0); catalysed by 1-Acyl-sn-glycerol-3-phosphate acyltransferase (AGPAT1)
4. PA(21:0/15:0) + Water => DG(21:0/15:0/0:0) + Phosphate; catalysed by Phosphatidate phosphatase
5. DG(21:0/15:0/0:0) + Nonadecanoyl-CoA => TG(21:0/15:0/19:0) + Coenzyme A; catalysed by Diacylglycerol O-acyltransferase

Proteins:
Glycerol-3-phosphate dehydrogenase [NAD(+)], cytoplasmic (GPD1, Q5EA88)

Metabolites:
Coenzyme A; DG(21:0/15:0/0:0); Dihydroxyacetone phosphate; Glycerol 3-phosphate; Heneicosanoyl-CoA; Hydrogen Ion; LysoPA(21:0/0:0); NAD; NADH; Nonadecanoyl-CoA; PA(21:0/15:0); Pentadecanoyl-CoA; Phosphate; TG(21:0/15:0/19:0); Water

References:
PMID 16305752, PMID 16276094, PMID 11860120, PMID 19393038, PMID 11827942, PMID 12077321

Pathway: De Novo Triacylglycerol Biosynthesis TG(21:0/15:0/19:0) (SMP0158365)